A KEGG organism pathway
Organism: Dehalococcoides mccartyi BTF08 (Prokaryotes > Bacteria > Chloroflexota > Dehalococcoides)
Genes are placed on KEGG's reference pathway by orthology. The organism may not use every step.

Reactions:
* D-Alanine => D-Alanyl-D-alanine. ATP + 2 D-Alanine <=> ADP + Orthophosphate + D-Alanyl-D-alanine (R01150, EC 6.3.2.4). Catalysed by D-alanine-D-alanine ligase: ddl (btf_589).
* D-Glutamine => D-Glutamate. D-Glutamine + H2O <=> D-Glutamate + Ammonia (R01579, EC 3.5.1.2). Catalysed by phosphoribosylformylglycinamidine synthase subunit PurQ / glutaminase: purQ (btf_346).
* LL-2,6-Diaminoheptanedioate <=> meso-2,6-Diaminoheptanedioate (R02735, EC 5.1.1.7). Catalysed by diaminopimelate epimerase: dapF (btf_662).
* meso-2,6-Diaminoheptanedioate => L-Lysine. meso-2,6-Diaminoheptanedioate <=> L-Lysine + CO2 (R00451, EC 4.1.1.20). Catalysed by diaminopimelate decarboxylase: lysA (btf_497).

Name of this pathway: D-Amino acid metabolism - Dehalococcoides mccartyi BTF08
KEGG pathway dmc00470
Class: Metabolism > Metabolism of other amino acids
